A KEGG organism pathway
Organism: Brucella canis Oliveri (Prokaryotes > Bacteria > Alphaproteobacteria > Brucella)
Projected from a reference pathway through KEGG orthologs, so not all of it need apply to this organism.

Genes:
  mutS (BCOUA_I0147): mutS [K03555]
  mutL (BCOUA_II0218): mutL [K03572]
  BCOUA_I1413: unnamed protein product [K03657; EC 5.6.2.4]
  xseA (BCOUA_II0764): xseA [K03601; EC 3.1.11.6]
  xseB (BCOUA_I0431): xseB [K03602; EC 3.1.11.6]
  recJ (BCOUA_I1270): recJ [K07462; EC 3.1.-.-]
  BCOUA_I1102: unnamed protein product [K03111]
  dnaE-2 (BCOUA_I0825): dnaE-2 [K02337; EC 2.7.7.7]
  dnaN (BCOUA_I0002): dnaN [K02338; EC 2.7.7.7]
  dnaX (BCOUA_I0034): dnaX [K02343; EC 2.7.7.7]
  BCOUA_I2057: unnamed protein product [K02340; EC 2.7.7.7]
  BCOUA_I0993: unnamed protein product [K02341; EC 2.7.7.7]
  dnaQ (BCOUA_I2071): dnaQ [K02342; EC 2.7.7.7]
  BCOUA_II0626: unnamed protein product [K02342; EC 2.7.7.7]
  BCOUA_II1006: unnamed protein product [K02342; EC 2.7.7.7]
  BCOUA_I0690: unnamed protein product [K02339; EC 2.7.7.7]
  ligA (BCOUA_I1420): ligA [K01972; EC 6.5.1.2]

The pathway described above: Mismatch repair - Brucella canis Oliveri
KEGG pathway bol03430
Class: Genetic Information Processing > Replication and repair

DNA mismatch repair (MMR) is a highly conserved biological pathway that plays a key role in maintaining genomic stability. MMR corrects DNA mismatches generated during DNA replication, thereby preventing mutations from becoming permanent in dividing cells. MMR also suppresses homologous recombination and was recently shown to play a role in DNA damage signaling. Defects in MMR are associated with genome-wide instability, predisposition to certain types of cancer including HNPCC, resistance to certain chemotherapeutic agents, and abnormalities in meiosis and sterility in mammalian systems. The Escherichia coli MMR pathway has been extensively studied and is well characterized. In E. coli, the mismatch-activated MutS-MutL-ATP complex licenses MutH to incise the nearest unmethylated GATC sequence. UvrD and an exonuclease generate a gap. This gap is filled by pol III and DNA ligase. The GATC sites are then methylated by Dam. Several human MMR proteins have been identified based on their homology to E. coli MMR proteins. These include human homologs of MutS and MutL. Although E. coli MutS and MutL proteins are homodimers, human MutS and MutL homologs are heterodimers. The role of hemimethylated dGATC sites as a signal for strand discrimination is not conserved from E. coli to human. Human MMR is presumed to be nick-directed in vivo, and is thought to discriminate daughter and template strands using a strand-specific nick.
